Organism: Caenorhabditis elegans
Category: Metabolic

## Summary
A triglyceride (TG, triacylglycerol, TAG, or triacylglyceride) is an ester derived from glycerol and three fatty acids. Triglycerides are the main constituents of body fat in humans and other animals, as well as vegetable fat (Wikipedia). De novo biosynthesis of triglycerides is also known as the phosphatidic acid pathway. All membrane-localized enzymes are coloured dark green in the image. First, dihydroxyacetone phosphate (or glycerone phosphate) from glycolysis is used by the cytoplasmic enzyme glycerol-3-phosphate dehydrogenase [NAD(+)] to synthesize sn-glycerol 3-phosphate. Second, the mitochondrial outer membrane enzyme glycerol-3-phosphate acyltransferase esterifies an acyl-group to the sn-1 position of sn-glycerol 3-phosphate to form 1-acyl-sn-glycerol 3-phosphate (lysophosphatidic acid or LPA). The next three steps are localized to the endoplasmic reticulum membrane. The enzyme 1-acyl-sn-glycerol-3-phosphate acyltransferase converts LPA into phosphatidic acid (1,2-diacyl-sn-glycerol 3-phosphate) by esterifying an acyl-group to the sn-2 position of the glycerol backbone. Next, phosphatidate phosphatase catalyzes the conversion of phosphatidic acid into diacylglycerol. Last, the enzyme diacylglycerol O-acyltransferase synthesizes triacylglycerol from diacylglycerol and a fatty acyl-CoA.

## Reactions and transport
1. NADH + Dihydroxyacetone phosphate + Hydrogen Ion => NAD + Glycerol 3-phosphate; enzyme: Glycerol-3-phosphate dehydrogenase [NAD(+)], cytoplasmic (gpdh-2)
2. Palmitoleyl-CoA + Glycerol 3-phosphate => Coenzyme A + LPA(16:1(9Z)/0:0); enzyme: Probable glycerol-3-phosphate acyltransferase, mitochondrial (acl-6)
3. Transport: LPA(16:1(9Z)/0:0) [Mitochondrial Outer Membrane] => LPA(16:1(9Z)/0:0) [Endoplasmic Reticulum Membrane]
4. LPA(16:1(9Z)/0:0) + Oleoyl-CoA => Coenzyme A + PA(16:1(9Z)/18:1(9Z)); enzyme: Putative 1-acyl-sn-glycerol-3-phosphate acyltransferase acl-1 (acl-1)
5. PA(16:1(9Z)/18:1(9Z)) + Water => DG(16:1(9Z)/18:1(9Z)/0:0) + Phosphate; enzyme: LiPIN (Mammalian lipodystrophy associated) homolog (lpin-1)
6. DG(16:1(9Z)/18:1(9Z)/0:0) + cis-Vaccenoyl-CoA => Coenzyme A + TG(16:1(9Z)/18:1(9Z)/18:1(11Z)); enzyme: O-acyltransferase (mboa-2)

## Linked pathways
Glycolysis via Dihydroxyacetone phosphate

## Proteins
Probable glycerol-3-phosphate dehydrogenase 2 (gpdh-2, P34517); O-acyltransferase (mboa-2, Q9NCE1); LiPIN (Mammalian lipodystrophy associated) homolog (lpin-1, Q9XXT5); Putative 1-acyl-sn-glycerol-3-phosphate acyltransferase acl-1 (acl-1, Q93841); Probable glycerol-3-phosphate acyltransferase, mitochondrial (acl-6, Q22949)

## Metabolites
Coenzyme A; DG(16:1(9Z)/18:1(9Z)/0:0); Dihydroxyacetone phosphate; Glycerol 3-phosphate; Hydrogen Ion; LPA(16:1(9Z)/0:0); NAD; NADH; Oleoyl-CoA; PA(16:1(9Z)/18:1(9Z)); Palmitoleyl-CoA; Phosphate; TG(16:1(9Z)/18:1(9Z)/18:1(11Z)); Water; cis-Vaccenoyl-CoA

Pathway: De Novo Triacylglycerol Biosynthesis TG(16:1(9Z)/18:1(9Z)/18:1(11Z)) (SMP0085884, PW086903)